Lactobacillus delbrueckii subsp. bulgaricus (Tjmoutinho/Lactobacillus): Pyrimidine metabolism
Organism: Lactobacillus delbrueckii subsp. bulgaricus
40 reactions and 36 genes.
The model file names no subsystems; reactions are grouped by the subsystem or pathway that their identifiers have in BiGG, VMH, KEGG or MetaCyc, so a group may be only a fragment of its pathway.

1. ATP:CMP phosphotransferase (rxn00364_c), EC 2.7.4.14, 2.7.4.25
   ATP + CMP + H+ ⇌ ADP + CDP  (cytosol)
   Genes: 1585_._15_._peg_._1197

2. ATP:dCMP phosphotransferase (rxn01219_c), EC 2.7.4.14, 2.7.4.25
   ATP + H+ + dCMP ⇌ ADP + dCDP  (cytosol)
   Genes: 1585_._15_._peg_._1197

3. 2'-Deoxycytidine 5'-monophosphate phosphohydrolase (rxn01218_c), EC 3.1.3.-, 3.1.3.5
   H2O + dCMP → Phosphate + Deoxycytidine  (cytosol)
   Genes: 1585_._15_._peg_._432

4. Deoxycytidine aminohydrolase (rxn01800_c), EC 3.5.4.14, 3.5.4.5
   H2O + H+ + Deoxycytidine → NH3 + Deoxyuridine  (cytosol)
   Genes: 1585_._15_._peg_._328 or 1585_._15_._peg_._484

5. ATP:deoxyuridine 5'-phosphotransferase (rxn01518_c), EC 2.7.1.21
   ATP + Deoxyuridine ⇌ ADP + H+ + dUMP  (cytosol)
   Genes: 1585_._15_._peg_._100

6. dCTP aminohydrolase (dUMP-forming) (rxn05059_c), EC 3.5.4.30
   2 H2O + dCTP ⇌ PPi + NH3 + H+ + dUMP  (cytosol)
   Genes: 1585_._15_._peg_._328

7. ATP:dUMP phosphotransferase (rxn01517_c), EC 2.7.4.4, 2.7.4.9
   ATP + H+ + dUMP ⇌ ADP + dUDP  (cytosol)
   Genes: 1585_._15_._peg_._474

8. 2'-Deoxyuridine 5'-monophosphate phosphohydrolase (rxn01521_c), EC 3.1.3.5
   H2O + dUMP → Phosphate + Deoxyuridine  (cytosol)
   Genes: 1585_._15_._peg_._432

9. 5,10-Methylenetetrahydrofolate:dUMP C-methyltransferase (rxn01520_c), EC 2.1.1.45
   5-10-Methylenetetrahydrofolate + dUMP → dTMP + Dihydrofolate  (cytosol)
   Genes: 1585_._15_._peg_._10

10. Thymidylate 5'-phosphohydrolase (rxn01145_c), EC 3.1.3.35, 3.1.3.5
   H2O + dTMP → Phosphate + Thymidine  (cytosol)
   Genes: 1585_._15_._peg_._432

11. ATP:thymidine 5'-phosphotransferase (rxn01143_c), EC 2.7.1.21
   ATP + Thymidine ⇌ ADP + H+ + dTMP  (cytosol)
   Genes: 1585_._15_._peg_._100

12. ATP:dTMP phosphotransferase (rxn01513_c), EC 2.7.4.12, 2.7.4.13, 2.7.4.9
   ATP + H+ + dTMP ⇌ ADP + dTDP  (cytosol)
   Genes: 1585_._15_._peg_._1061

13. dCMP aminohydrolase (rxn01217_c), EC 3.5.4.12
   H2O + H+ + dCMP → NH3 + dUMP  (cytosol)
   Genes: 1585_._15_._peg_._868

14. Orotidine-5'-phosphate:diphosphate phospho-alpha-D-ribosyl-transferase (rxn01362_c), EC 2.4.2.10
   PRPP + Orotate → PPi + H+ + Orotidylic acid  (cytosol)
   Genes: 1585_._15_._peg_._1643 or 1585_._15_._peg_._499

15. orotidine-5'-phosphate carboxy-lyase (UMP-forming) (rxn00710_c), EC 4.1.1.23
   H+ + Orotidylic acid → CO2 + UMP  (cytosol)
   Genes: 1585_._15_._peg_._1644

16. Uridine 5'-monophosphate phosphohydrolase (rxn00708_c), EC 3.1.3.5
   H2O + UMP → Phosphate + Uridine  (cytosol)
   Genes: 1585_._15_._peg_._432

17. Uridine:phosphate alpha-D-ribosyltransferase (rxn01366_c), EC 2.4.2.2, 2.4.2.3
   Phosphate + Uridine ⇌ Uracil + Ribose 1-phosphate  (cytosol)
   Genes: 1585_._15_._peg_._532

18. uracil hydro-lyase (adding D-ribose 5-phosphate;pseudouridine-5'-phosphate-forming) (rxn00776_c), EC 3.2.-.-, 4.2.1.70
   Uracil + ribose-5-phosphate → H2O + Pseudouridine 5'-phosphate  (cytosol)
   Genes: 1585_._15_._peg_._1200 and 1585_._15_._peg_._1270 and 1585_._15_._peg_._74

19. UMP:diphosphate phospho-alpha-D-ribosyltransferase (rxn00711_c), EC 2.4.2.9
   Uracil + PRPP → PPi + H+ + UMP  (cytosol)
   Genes: 1585_._15_._peg_._1068 and 1585_._15_._peg_._96

20. GTP:uridine 5'-phosphotransferase (rxn00713_c), EC 2.7.1.48
   GTP + Uridine ⇌ GDP + H+ + UMP  (cytosol)
   Genes: 1585_._15_._peg_._278 or 1585_._15_._peg_._279

21. ATP:UMP phosphotransferase (rxn00119_c), EC 2.7.4.14, 2.7.4.22, 2.7.4.4
   ATP + H+ + UMP ⇌ ADP + UDP  (cytosol)
   Genes: 1585_._15_._peg_._793 or 1585_._15_._peg_._474

22. ATP:uridine 5'-phosphotransferase (rxn00709_c), EC 2.7.1.48
   ATP + Uridine ⇌ ADP + H+ + UMP  (cytosol)
   Genes: 1585_._15_._peg_._278 or 1585_._15_._peg_._279

23. ITP:uridine 5'-phosphotransferase (rxn00715_c), EC 2.7.1.48
   ITP + Uridine ⇌ H+ + IDP + UMP  (cytosol)
   Genes: 1585_._15_._peg_._278 or 1585_._15_._peg_._279

24. ITP:cytidine 5'-phosphotransferase (rxn00707_c), EC 2.7.1.48
   ITP + Cytidine ⇌ CMP + H+ + IDP  (cytosol)
   Genes: 1585_._15_._peg_._1197

25. (S)-Dihydroorotate amidohydrolase (rxn01465_c), EC 3.5.2.3
   H2O + S-Dihydroorotate ⇌ H+ + N-Carbamoyl-L-aspartate  (cytosol)
   Genes: 1585_._15_._peg_._1254

26. 2',3'-Cyclic CMP 3'-nucleotidohydrolase (rxn02762_c), EC 3.1.4.16
   H2O + 2',3'-Cyclic CMP → H+ + 3'-CMP  (cytosol)
   Genes: 1585_._15_._peg_._1222

27. Cytidine-5'-monophosphate phosphohydrolase (rxn00363_c), EC 3.1.3.5, 3.1.3.91
   H2O + CMP → Phosphate + Cytidine  (cytosol)
   Genes: 1585_._15_._peg_._432

28. GTP:cytidine 5'-phosphotransferase (rxn00369_c), EC 2.7.1.-, 2.7.1.48
   GTP + Cytidine ⇌ GDP + CMP + H+  (cytosol)
   Genes: 1585_._15_._peg_._278 or 1585_._15_._peg_._279

29. ATP:cytidine 5'-phosphotransferase (rxn00365_c), EC 2.7.1.-, 2.7.1.213, 2.7.1.48
   ATP + Cytidine ⇌ ADP + CMP + H+  (cytosol)
   Genes: 1585_._15_._peg_._278 or 1585_._15_._peg_._279

30. UTP:cytidine 5'-phosphotransferase (rxn00368_c), EC 2.7.1.48
   UTP + Cytidine ⇌ UDP + CMP + H+  (cytosol)
   Genes: 1585_._15_._peg_._278 or 1585_._15_._peg_._279

31. Cytidine aminohydrolase (rxn01368_c), EC 3.5.4.5
   H2O + H+ + Cytidine → NH3 + Uridine  (cytosol)
   Genes: 1585_._15_._peg_._328 or 1585_._15_._peg_._484

32. 2',3'-Cyclic UMP 3'-nucleotidohydrolase (rxn02522_c), EC 3.1.4.16
   H2O + 2',3'-Cyclic UMP → H+ + 3'-UMP  (cytosol)
   Genes: 1585_._15_._peg_._1222

33. UTP:L-glutamine amido-ligase (ADP-forming) (rxn00412_c), EC 6.3.4.2
   H2O + ATP + L-Glutamine + UTP → ADP + Phosphate + L-Glutamate + CTP + 2 H+  (cytosol)
   Genes: 1585_._15_._peg_._853

34. 2'-Deoxyuridine 5'-triphosphate:oxydized-thioredoxin 2'-oxidoreductase (rxn05235_c), EC 1.17.4.2
   CTP + trdrd → H2O + dCTP + trdox  (cytosol)
   Genes: 1585_._15_._peg_._618

35. NADPH:oxidized-thioredoxin oxidoreductase (rxn05289_c), EC 1.6.4.5, 1.8.1.9
   NADPH + H+ + trdox ⇌ NADP + trdrd  (cytosol)
   Genes: 1585_._15_._peg_._1016 or 1585_._15_._peg_._185

36. 2'-Deoxyuridine 5'-triphosphate:oxydized-thioredoxin 2'-oxidoreductase (rxn05236_c), EC 1.17.4.2
   UTP + trdrd → H2O + dUTP + trdox  (cytosol)
   Genes: 1585_._15_._peg_._618

37. dUTP nucleotidohydrolase (rxn01519_c), EC 3.6.1.19, 3.6.1.23
   H2O + dUTP → PPi + 2 H+ + dUMP  (cytosol)
   Genes: 1585_._15_._peg_._1457 or 1585_._15_._peg_._210

38. UTP:ammonia ligase(ADP-forming) (rxn00410_c), EC 6.3.4.2
   ATP + NH3 + UTP ⇌ ADP + Phosphate + CTP + 2 H+  (cytosol)
   Genes: 1585_._15_._peg_._853

39. hydrogen-carbonate:L-glutamine amido-ligase (ADP-forming, carbamate-phosphorylating) (rxn00414_c), EC 6.3.5.5
   H2O + 2 ATP + L-Glutamine + H2CO3 → 2 ADP + Phosphate + L-Glutamate + 2 H+ + Carbamoylphosphate  (cytosol)
   Genes: (1585_._15_._peg_._1268 or 1585_._15_._peg_._1776 or 1585_._15_._peg_._739 or 1585_._15_._peg_._740) and (1585_._15_._peg_._1269 or 1585_._15_._peg_._1775)

40. Carbamoyl-phosphate:L-aspartate carbamoyltransferase (rxn01018_c), EC 2.1.3.2
   L-Aspartate + Carbamoylphosphate → Phosphate + H+ + N-Carbamoyl-L-aspartate  (cytosol)
   Genes: 1585_._15_._peg_._1255